Methane metabolism - Streptococcus pneumoniae ST556 (serotype 19F)
KEGG pathway snd00680
Organism: Streptococcus pneumoniae ST556 (serotype 19F) (Prokaryotes > Bacteria > Bacilli > Streptococcus)
The steps and any description are KEGG's general ones. This genome's genes are matched to them by orthology.
Class: Metabolism > Energy metabolism

Formaldehyde assimilation, ribulose monophosphate pathway (module M00345, partly present):
1) D-Ribulose 5-phosphate + Formaldehyde => D-arabino-Hex-3-ulose 6-phosphate. Reaction R05338. No gene is listed for this step.
2) D-arabino-Hex-3-ulose 6-phosphate => D-Fructose 6-phosphate. Reaction R05339. No gene is listed for this step.
3) D-Fructose 6-phosphate => D-Fructose 1,6-bisphosphate. ATP + D-Fructose 6-phosphate <=> ADP + D-Fructose 1,6-bisphosphate (R00756, EC 2.7.1.11). Catalysed by 6-phosphofructokinase 1: MYY_1301.
4) D-Fructose 1,6-bisphosphate <=> D-Glyceraldehyde 3-phosphate. D-Fructose 1,6-bisphosphate <=> Glycerone phosphate + D-Glyceraldehyde 3-phosphate (R01068, EC 4.1.2.13). Catalysed by fructose-bisphosphate aldolase, class II: MYY_0655.

Further reactions:
- Glycine => L-Serine. 5,10-Methylenetetrahydrofolate + Glycine + H2O <=> Tetrahydrofolate + L-Serine (R00945, EC 2.1.2.1). Catalysed by glycine hydroxymethyltransferase: glyA (MYY_1083).
- 2-Phospho-D-glycerate <=> Phosphoenolpyruvate. 2-Phospho-D-glycerate <=> Phosphoenolpyruvate + H2O (R00658, EC 4.2.1.11). Catalysed by enolase 1/2/3: MYY_1175.
- Phosphoenolpyruvate => Oxaloacetate. Orthophosphate + Oxaloacetate <=> H2O + Phosphoenolpyruvate + CO2 (R00345, EC 4.1.1.31). Catalysed by phosphoenolpyruvate carboxylase: MYY_1115.
- Acetate <=> Acetyl phosphate. ATP + Acetate <=> ADP + Acetyl phosphate (R00315, EC 2.7.2.1). Catalysed by acetate kinase: MYY_1963.
- Acetyl phosphate <=> Acetyl-CoA. Acetyl-CoA + Orthophosphate <=> CoA + Acetyl phosphate (R00230, EC 2.3.1.8). Catalysed by phosphate acetyltransferase: eutD (MYY_1148).
- O-Phospho-L-serine => L-Serine. O-Phospho-L-serine + H2O <=> L-Serine + Orthophosphate (R00582, EC 3.1.3.3). Catalysed by phosphoserine phosphatase: MYY_1172.
- L-Serine => 5,10-Methylenetetrahydromethanopterin. L-Serine + 5,6,7,8-Tetrahydromethanopterin <=> 5,10-Methylenetetrahydromethanopterin + Glycine + H2O (R09099, EC 2.1.2.1). Catalysed by glycine hydroxymethyltransferase: glyA.
- 2-Phospho-D-glycerate <=> 3-Phospho-D-glycerate (R01518, EC 5.4.2.11). Catalysed by 2,3-bisphosphoglycerate-dependent phosphoglycerate mutase: MYY_1580.
